28135.5 (emmamglass/PATHGENN): genome-scale metabolic model of Segatella oris
File 28135.5.sbml in the GitHub repository emmamglass/PATHGENN.

The model has 907 reactions, 965 metabolites and 672 genes. Metabolites by compartment: cytosol 926, extracellular 39.
The model file names no subsystems; reactions are grouped by the subsystem or pathway that their identifiers have in BiGG, VMH, KEGG or MetaCyc, so a group may be only a fragment of its pathway.

Subsystems (reactions, genes):
- Reactions with no subsystem: 88, 117
- Purine metabolism: 70, 61
- Pyrimidine metabolism: 58, 50
- Exchange and demand reactions: 45, 0
- Fatty acid biosynthesis: 41, 22
- Transport: 34, 0
- Glycolysis / Gluconeogenesis: 23, 36
- Porphyrin and chlorophyll metabolism: 23, 22
- Cysteine and methionine metabolism: 21, 27
- Galactose metabolism: 20, 23
- Ubiquinone and other terpenoid-quinone biosynthesis: 20, 18
- Phenylalanine, tyrosine and tryptophan biosynthesis: 19, 17
- Glycine, serine and threonine metabolism: 19, 19
- Pentose and glucuronate interconversions: 18, 16
- Fructose and mannose metabolism: 15, 21
- Pantothenate and CoA biosynthesis: 14, 13
- Pentose phosphate pathway: 14, 15
- Folate biosynthesis: 14, 13
- Glycerophospholipid metabolism: 14, 14
- Nicotinate and nicotinamide metabolism: 13, 16
- Alanine, aspartate and glutamate metabolism: 13, 18
- Lipopolysaccharide biosynthesis: 13, 16
- Arginine and proline metabolism: 13, 12
- Amino sugar and nucleotide sugar metabolism: 12, 19
- Starch and sucrose metabolism: 12, 26
- One carbon pool by folate: 12, 8
- Terpenoid backbone biosynthesis: 12, 11
- Riboflavin metabolism: 10, 12
- Valine, leucine and isoleucine biosynthesis: 9, 4
- Pyruvate metabolism: 9, 11
- Lysine biosynthesis: 9, 11
- Valine, leucine and isoleucine degradation: 9, 4
- Thiamine metabolism: 9, 12
- Drug metabolism - other enzymes: 9, 10
- Glutathione metabolism: 8, 8
- Vitamin B6 metabolism: 7, 5
- Sphingolipid metabolism: 6, 16
- Methane metabolism: 6, 6
- Peptidoglycan biosynthesis: 6, 11
- Phenylalanine metabolism: 6, 9
- Glyoxylate and dicarboxylate metabolism: 6, 8
- Chlorocyclohexane and chlorobenzene degradation: 6, 3
- Selenocompound metabolism: 5, 13
- Streptomycin biosynthesis: 5, 8
- Nitrogen metabolism: 5, 10
- Propanoate metabolism: 5, 5
- Carotenoid biosynthesis: 5, 1
- Citrate cycle (TCA cycle): 4, 9
- Inositol phosphate metabolism: 4, 6
- Fatty Acid Degradation: 4, 2
- Toluene degradation: 4, 3
- Carbon fixation in photosynthetic organisms: 3, 2
- beta-Alanine metabolism: 3, 3
- Biotin metabolism: 3, 2
- Cyanoamino acid metabolism: 3, 11
- fatty acid beta-oxidation II (peroxisome): 3, 2
- D-Alanine metabolism: 3, 5
- D-Glutamine and D-glutamate metabolism: 3, 3
- Glycerolipid metabolism: 3, 7
- Taurine and hypotaurine metabolism: 3, 3
- Histidine metabolism: 3, 2
- Monoterpenoid biosynthesis: 3, 1
- Nitrotoluene degradation: 3, 1
- Tryptophan metabolism: 2, 3
- Phenylpropanoid biosynthesis: 2, 11
- Butirosin and neomycin biosynthesis: 2, 2
- Chloroalkane and chloroalkene degradation: 2, 2
- Phosphonate and phosphinate metabolism: 2, 2
- Tyrosine metabolism: 2, 2
- Sulfur metabolism: 2, 1
- Arachidonic acid metabolism: 2, 3
- Fluorobenzoate degradation: 2, 2
- Biosynthesis of ansamycins: 2, 2
- lactose degradation II: 1, 9
- N-Glycan biosynthesis: 1, 4
- Rapoport-Luebering glycolytic shunt: 1, 3
- Glycosphingolipid biosynthesis - ganglio series: 1, 6
- dTDP-3-acetamido-alpha-D-fucose biosynthesis: 1, 1
- Styrene degradation: 1, 2
- Aminobenzoate degradation: 1, 2
- superpathway of seleno-compound metabolism: 1, 2
- Biosynthesis of unsaturated fatty acids: 1, 4
- Lipoic acid metabolism: 1, 1
- Caprolactam degradation: 1, 1
- molybdenum cofactor biosynthesis: 1, 2
- enterobacterial common antigen biosynthesis: 1, 4
- superpathway of (Kdo)2-lipid A biosynthesis: 1, 1
- Benzoate degradation: 1, 2
- beta-alanine biosynthesis II: 1, 2
- Penicillin and cephalosporin biosynthesis: 1, 1
- Limonene and pinene degradation: 1, 1
- Kdo transfer to lipid IVA III (Chlamydia): 1, 2
- Isoflavonoid biosynthesis: 1, 1
- Biosynthesis of type II polyketide backbone: 1, 1
- iron reduction and absorption: 1, 0
- superpathway of phospholipid biosynthesis I (bacteria): 1, 0
- superpathway of fatty acid biosynthesis II (plant): 1, 0
- thiazole component of thiamine diphosphate biosynthesis IV: 1, 0

Biomass reaction Biomass Reaction: 0.4 Protein biosynthesis + 0.15 RNA transcription + 0.05 DNA replication + 0.05 Lipid + 0.2 Cofactor Pool + 20 H2O + 20 ATP => Biomass + 20 ADP + 20 Phosphate